Terpenoid backbone biosynthesis in Buchnera aphidicola (Aphis glycines)
Subsystem of KBase model GCF_001280225.1, a genome-scale metabolic model of Buchnera aphidicola (Aphis glycines). It holds 12 reactions and 7 genes.
The model file names no subsystems; reactions are grouped by the subsystem or pathway that their identifiers have in BiGG, VMH, KEGG or MetaCyc, so a group may be only a fragment of its pathway.

- NADPH + H+ + 1-Hydroxy-2-methyl-2-butenyl 4-diphosphate -> H2O + NADP + DMAPP in the cytosol. dimethyallyl diphosphate:NADP+ oxidoreductase (EC 1.17.1.2), encoded by IX46_RS00745.
- Isopentenyldiphosphate + DMAPP -> PPi + H+ + Geranyldiphosphate in the cytosol. Dimethylallyl-diphosphate:isopentenyl-diphosphate (EC 2.5.1.1), encoded by IX46_RS02310.
- Isopentenyldiphosphate + Geranyldiphosphate -> PPi + H+ + Farnesyldiphosphate in the cytosol. Geranyl-diphosphate:isopentenyl-diphosphate geranyltrans-transferase (EC 2.5.1.10), encoded by IX46_RS02310.
- 8 Isopentenyldiphosphate + Farnesyldiphosphate <-> 8 PPi + 8 H+ + Bactoprenyl diphosphate in the cytosol. Undecaprenyl diphosphate synthase (EC 2.5.1.31), encoded by IX46_RS01185.
- 3 Isopentenyldiphosphate + Farnesyldiphosphate -> 3 PPi + 3 H+ + all-trans-Hexaprenyl diphosphate in the cytosol. (2E,6E)-farnesyl-diphosphate:isopentenyl-diphosphate farnesyltranstransferase (adding 3 isopentenyl units) (EC 2.5.1.83), no gene assigned.
- NADP + 2-C-methyl-D-erythritol4-phosphate <-> NADPH + H+ + 1-deoxy-D-xylulose5-phosphate in the cytosol. 1-Deoxy-D-xylulose-5-phosphate isomeroreductase (EC 1.1.1.267), encoded by IX46_RS01180.
- NADH + H+ + 1-Hydroxy-2-methyl-2-butenyl 4-diphosphate -> H2O + NAD + DMAPP in the cytosol. 1-hydroxy-2-methyl-2-(E)-butenyl 4-diphosphate reductase (dmpp) (EC 1.17.1.2), encoded by IX46_RS00745.
- NADH + H+ + 1-Hydroxy-2-methyl-2-butenyl 4-diphosphate -> H2O + NAD + Isopentenyldiphosphate in the cytosol. isopentenyl-diphosphate:NAD+ oxidoreductase (EC 1.17.1.2), encoded by IX46_RS00745.
- CTP + 2-C-methyl-D-erythritol4-phosphate <-> PPi + 4--cytidine5-diphospho-2-C-methyl-D-erythritol in the cytosol. CTP: 2-C-Methyl-D-erythritol 4-phosphate cytidylyltransferase (EC 2.7.7.60), encoded by IX46_RS02095.
- ATP + 4--cytidine5-diphospho-2-C-methyl-D-erythritol <-> ADP + H+ + 2-phospho-4--cytidine5-diphospho-2-C-methyl-D-erythritol in the cytosol. ATP:4-(Cytidine 5'-diphospho)-2-C-methyl-D-erythritol 2-phosphotransferase (EC 2.7.1.148), encoded by IX46_RS00865.
- 2-phospho-4--cytidine5-diphospho-2-C-methyl-D-erythritol <-> CMP + 2-C-methyl-D-erythritol2-4-cyclodiphosphate in the cytosol. 2-Phospho-4-(cytidine 5'-diphospho)-2-C-methyl-D-erythritol CMP-lyase (cyclizing) (EC 4.6.1.12), encoded by IX46_RS02090.
- NADPH + H+ + 1-Hydroxy-2-methyl-2-butenyl 4-diphosphate -> H2O + NADP + Isopentenyldiphosphate in the cytosol. isopentenyl-diphosphate:NAD(P)+ oxidoreductase (EC 1.17.1.2), encoded by IX46_RS00745.